One subsystem of Leptolyngbya_sp.O-77 (paromita98/RECONSTRUCTION-OF-GENOME-SCALE-METABOLIC-MODEL), a genome-scale metabolic model of an organism or community that the file does not name: 4 reactions and 1 gene.

1. ATP:cob(I)yrinic acid-a,c-diamide Cobeta-adenosyltransferase, EC 2.5.1.17
   ATP + Cob(I)yrinate diamide ⇌ Triphosphate + Adenosyl cobyrinate diamide  (cytosol)
   Genes: NZ_AP017367_1_3957801_3957199

2. ATP:cobinamide Cobeta-adenosyltransferase, EC 2.5.1.17
   ATP + Cobinamide ⇌ Triphosphate + Adenosyl cobinamide  (cytosol)
   Genes: NZ_AP017367_1_3957801_3957199

3. ATP:cob(I)alamin Co-beta-adenosyltransferase, EC 2.5.1.17
   ATP + Cbl ⇌ Triphosphate + Calomide  (cytosol)
   Genes: NZ_AP017367_1_3957801_3957199

4. cob(I)alamin adenosyltransferase, EC 2.5.1.17
   H2O + ATP + Cbl → PPi + Phosphate + H+ + Calomide  (cytosol)
   Genes: NZ_AP017367_1_3957801_3957199

Subsystem: cobalamin salvage (eukaryotic)